A KEGG organism pathway
Organism: Neisseria meningitidis 510612 (serogroup A) (Prokaryotes > Bacteria > Betaproteobacteria > Neisseria)
Derived from the reference map by orthology, which does not show that the pathway is active here.
Only part of this genome's gene assignments is listed here.

## Reaction sequence 1
1) Phosphoenolpyruvate + D-Erythrose 4-phosphate => 2-Dehydro-3-deoxy-D-arabino-heptonate 7-phosphate. Phosphoenolpyruvate + D-Erythrose 4-phosphate + H2O <=> 2-Dehydro-3-deoxy-D-arabino-heptonate 7-phosphate + Orthophosphate (R01826, EC 2.5.1.54). Catalysed by 3-deoxy-7-phosphoheptulonate synthase: aroG (NMA510612_2478).
2) 2-Dehydro-3-deoxy-D-arabino-heptonate 7-phosphate => 3-Dehydroquinate. 2-Dehydro-3-deoxy-D-arabino-heptonate 7-phosphate <=> 3-Dehydroquinate + Orthophosphate (R03083, EC 4.2.3.4). Catalysed by 3-dehydroquinate synthase: aroB (NMA510612_0720).
3) 3-Dehydroquinate <=> 3-Dehydroshikimate. 3-Dehydroquinate <=> 3-Dehydroshikimate + H2O (R03084, EC 4.2.1.10). Catalysed by 3-dehydroquinate dehydratase I: aroD (NMA510612_1846).
4) 3-Dehydroshikimate <=> Shikimate. Shikimate + NADP+ <=> 3-Dehydroshikimate + NADPH + H+ (R02413, EC 1.1.1.25). Catalysed by shikimate dehydrogenase: aroE (NMA510612_2411).
5) Shikimate => Shikimate 3-phosphate. ATP + Shikimate <=> ADP + Shikimate 3-phosphate (R02412, EC 2.7.1.71). Catalysed by shikimate kinase: aroK (NMA510612_0721).
6) Shikimate 3-phosphate <=> 5-O-(1-Carboxyvinyl)-3-phosphoshikimate. Phosphoenolpyruvate + Shikimate 3-phosphate <=> Orthophosphate + 5-O-(1-Carboxyvinyl)-3-phosphoshikimate (R03460, EC 2.5.1.19). Catalysed by 3-phosphoshikimate 1-carboxyvinyltransferase: aroA (NMA510612_1829).
7) 5-O-(1-Carboxyvinyl)-3-phosphoshikimate => Chorismate. 5-O-(1-Carboxyvinyl)-3-phosphoshikimate <=> Chorismate + Orthophosphate (R01714, EC 4.2.3.5). Catalysed by chorismate synthase: aroC (NMA510612_2184).

## Reaction sequence 2
1) Chorismate => Anthranilate. Chorismate + Ammonia <=> Anthranilate + Pyruvate + H2O (R00985, EC 4.1.3.27). Catalysed by anthranilate synthase component I: trpE (NMA510612_1384); anthranilate synthase component II: trpG (NMA510612_1300). Alternatively: Chorismate + L-Glutamine <=> Anthranilate + Pyruvate + L-Glutamate (R00986, EC 4.1.3.27). Catalysed by anthranilate synthase component I: trpE; anthranilate synthase component II: trpG.
2) Anthranilate <=> N-(5-Phospho-D-ribosyl)anthranilate. N-(5-Phospho-D-ribosyl)anthranilate + Diphosphate <=> Anthranilate + 5-Phospho-alpha-D-ribose 1-diphosphate (R01073, EC 2.4.2.18). Catalysed by anthranilate phosphoribosyltransferase: trpD (NMA510612_1301).
3) N-(5-Phospho-D-ribosyl)anthranilate <=> 1-(2-Carboxyphenylamino)-1-deoxy-D-ribulose 5-phosphate (R03509, EC 5.3.1.24). Catalysed by phosphoribosylanthranilate isomerase: trpF (NMA510612_0998).
4) 1-(2-Carboxyphenylamino)-1-deoxy-D-ribulose 5-phosphate <=> Indoleglycerol phosphate. 1-(2-Carboxyphenylamino)-1-deoxy-D-ribulose 5-phosphate <=> Indoleglycerol phosphate + CO2 + H2O (R03508, EC 4.1.1.48). Catalysed by indole-3-glycerol phosphate synthase: trpC (NMA510612_2518).
5) Indoleglycerol phosphate <=> L-Tryptophan. L-Serine + Indoleglycerol phosphate <=> L-Tryptophan + D-Glyceraldehyde 3-phosphate + H2O (R02722, EC 4.2.1.20). Catalysed by tryptophan synthase alpha chain: trpA (NMA510612_0985); tryptophan synthase beta chain: trpB (NMA510612_1012).

## Reaction sequence 3
1) Chorismate <=> Prephenate (R01715, EC 5.4.99.5). Catalysed by chorismate mutase / prephenate dehydratase: pheA (NMA510612_2295).
2) Prephenate => Phenylpyruvate. Prephenate <=> Phenylpyruvate + H2O + CO2 (R01373, EC 4.2.1.51). Catalysed by chorismate mutase / prephenate dehydratase: pheA.
3) Phenylpyruvate <=> L-Phenylalanine. L-Phenylalanine + 2-Oxoglutarate <=> Phenylpyruvate + L-Glutamate (R00694, EC 2.6.1.1, 2.6.1.57, 2.6.1.9). Catalysed by aspartate aminotransferase: aspC (NMA510612_0810); histidinol-phosphate aminotransferase: hisC (NMA510612_1995); aromatic-amino-acid transaminase: tyrB (NMA510612_2182).

## Further reactions
- 3-(4-Hydroxyphenyl)pyruvate <=> L-Tyrosine. L-Tyrosine + 2-Oxoglutarate <=> 3-(4-Hydroxyphenyl)pyruvate + L-Glutamate (R00734, EC 2.6.1.1, 2.6.1.57, 2.6.1.9). Catalysed by aspartate aminotransferase: aspC; histidinol-phosphate aminotransferase: hisC; aromatic-amino-acid transaminase: tyrB.
- Prephenate => L-Arogenate. Oxaloacetate + L-Arogenate <=> L-Aspartate + Prephenate (R01731, EC 2.6.1.57). Catalysed by aromatic-amino-acid transaminase: tyrB.
- L-Arogenate => L-Phenylalanine. L-Arogenate <=> L-Phenylalanine + H2O + CO2 (R00691, EC 4.2.1.51). Catalysed by chorismate mutase / prephenate dehydratase: pheA.
- Indoleglycerol phosphate <=> Indole. Indoleglycerol phosphate <=> Indole + D-Glyceraldehyde 3-phosphate (R02340, EC 4.2.1.20). Catalysed by tryptophan synthase alpha chain: trpA; tryptophan synthase beta chain: trpB.
- Indole => L-Tryptophan. L-Serine + Indole <=> L-Tryptophan + H2O (R00674, EC 4.2.1.20). Catalysed by tryptophan synthase alpha chain: trpA; tryptophan synthase beta chain: trpB.

This pathway is Phenylalanine, tyrosine and tryptophan biosynthesis - Neisseria meningitidis 510612 (serogroup A).
KEGG pathway nmx00400
Class: Metabolism > Amino acid metabolism

## Modules complete in this genome
- Shikimate pathway, phosphoenolpyruvate + erythrose-4P => chorismate (M00022)
- Tryptophan biosynthesis, chorismate => tryptophan (M00023)
- Phenylalanine biosynthesis, chorismate => phenylpyruvate => phenylalanine (M00024)
- Tyrosine biosynthesis, chorismate => HPP => tyrosine (M00025)
